Pathway: Amino sugar and nucleotide sugar metabolism - Rhodothermus marinus SG0.5JP17-172
KEGG pathway rmg00520
Organism: Rhodothermus marinus SG0.5JP17-172 (Prokaryotes > Bacteria > Rhodothermota > Rhodothermus)
Genes are placed on KEGG's reference pathway by orthology. The organism may not use every step.
Class: Metabolism > Glycan biosynthesis and metabolism

[GDP-Man biosynthesis, Fru-6P => GDP-Man (module M01000, complete in this genome)]
1) D-Fructose 6-phosphate <=> D-Mannose 6-phosphate. D-Mannose 6-phosphate <=> D-Fructose 6-phosphate (R00772, EC 5.3.1.8). Catalysed by glucose/mannose-6-phosphate isomerase: Rhom172_1281.
2) D-Mannose 6-phosphate <=> D-Mannose 1-phosphate (R01818, EC 5.4.2.8). Catalysed by phosphomannomutase: Rhom172_1741.
3) D-Mannose 1-phosphate <=> GDP-mannose. GTP + D-Mannose 1-phosphate <=> Diphosphate + GDP-mannose (R00885, EC 2.7.7.13). Catalysed by mannose-1-phosphate guanylyltransferase: Rhom172_1999.

[UDP-Gal biosynthesis, Gal => UDP-Gal (module M00554, complete in this genome)]
1) alpha-D-Galactose => alpha-D-Galactose 1-phosphate. ATP + alpha-D-Galactose <=> ADP + alpha-D-Galactose 1-phosphate (R01092, EC 2.7.1.6). Catalysed by galactokinase: Rhom172_0488, Rhom172_2561.
2) alpha-D-Galactose 1-phosphate <=> UDP-alpha-D-galactose. UDP-glucose + alpha-D-Galactose 1-phosphate <=> D-Glucose 1-phosphate + UDP-alpha-D-galactose (R00955, EC 2.7.7.12). Catalysed by UDPglucose--hexose-1-phosphate uridylyltransferase: Rhom172_0490.

[UDP-MurNAc biosynthesis, Fru-6P => UDP-MurNAc (module M00995, partly present)]
1) D-Fructose 6-phosphate => D-Glucosamine 6-phosphate. L-Glutamine + D-Fructose 6-phosphate <=> L-Glutamate + D-Glucosamine 6-phosphate (R00768, EC 2.6.1.16). Catalysed by glutamine---fructose-6-phosphate transaminase (isomerizing): Rhom172_0593.
2) D-Glucosamine 6-phosphate <=> alpha-D-Glucosamine 1-phosphate. Reaction R02060. No gene is listed for this step.
3) alpha-D-Glucosamine 1-phosphate => N-Acetyl-alpha-D-glucosamine 1-phosphate. Reaction R05332. No gene is listed for this step.
4) N-Acetyl-alpha-D-glucosamine 1-phosphate => UDP-N-acetyl-alpha-D-glucosamine. Reaction R00416. No gene is listed for this step.
5) UDP-N-acetyl-alpha-D-glucosamine => UDP-N-acetyl-3-(1-carboxyvinyl)-D-glucosamine. Phosphoenolpyruvate + UDP-N-acetyl-alpha-D-glucosamine <=> UDP-N-acetyl-3-(1-carboxyvinyl)-D-glucosamine + Orthophosphate (R00660, EC 2.5.1.7). Catalysed by UDP-N-acetylglucosamine 1-carboxyvinyltransferase: Rhom172_1258.
6) UDP-N-acetyl-3-(1-carboxyvinyl)-D-glucosamine => UDP-N-acetylmuramate. UDP-N-acetylmuramate + NAD+ <=> UDP-N-acetyl-3-(1-carboxyvinyl)-D-glucosamine + NADH + H+ (R03191, EC 1.3.1.98). Catalysed by UDP-N-acetylmuramate dehydrogenase: Rhom172_2519. Alternatively: UDP-N-acetylmuramate + NADP+ <=> UDP-N-acetyl-3-(1-carboxyvinyl)-D-glucosamine + NADPH + H+ (R03192, EC 1.3.1.98). Catalysed by UDP-N-acetylmuramate dehydrogenase: Rhom172_2519.

[Further reactions]
- 1,6-Anhydro-N-acetyl-beta-muramate => N-Acetylmuramic acid 6-phosphate. ATP + 1,6-Anhydro-N-acetyl-beta-muramate + H2O <=> ADP + N-Acetylmuramic acid 6-phosphate (R12755, EC 2.7.1.170). Catalysed by anhydro-N-acetylmuramic acid kinase: Rhom172_0809.
- alpha-D-Glucose => alpha-D-Glucose 6-phosphate. ATP + alpha-D-Glucose <=> ADP + alpha-D-Glucose 6-phosphate (R01786, EC 2.7.1.2). Catalysed by glucokinase: Rhom172_1096.
- UDP-glucose => UDP-glucuronate. UDP-glucose + H2O + 2 NAD+ <=> UDP-glucuronate + 2 NADH + 2 H+ (R00286, EC 1.1.1.22). Catalysed by UDPglucose 6-dehydrogenase: Rhom172_1814.
- UDP-glucose <=> UDP-alpha-D-galactose (R00291, EC 5.1.3.2). Catalysed by UDP-glucose 4-epimerase: Rhom172_1359.
- D-Glucosamine 6-phosphate => D-Fructose 6-phosphate. D-Glucosamine 6-phosphate + H2O <=> D-Fructose 6-phosphate + Ammonia (R00765, EC 3.5.99.6). Catalysed by glucosamine-6-phosphate deaminase: Rhom172_0789, Rhom172_1263, Rhom172_2805.
- Chitobiose => N-Acetyl-D-glucosamine. Chitobiose + H2O <=> 2 N-Acetyl-D-glucosamine (R00022, EC 3.2.1.52). Catalysed by beta-N-acetylhexosaminidase: Rhom172_1941; hexosaminidase: Rhom172_2811.
- N-Acetylmuramic acid 6-phosphate <=> N-Acetyl-D-glucosamine 6-phosphate. (R)-Lactate + N-Acetyl-D-glucosamine 6-phosphate <=> N-Acetylmuramic acid 6-phosphate + H2O (R08555, EC 4.2.1.126). Catalysed by N-acetylmuramic acid 6-phosphate etherase: Rhom172_2771.
- alpha-D-Glucose 6-phosphate <=> beta-D-Fructose 6-phosphate (R02740, EC 5.3.1.9). Catalysed by glucose-6-phosphate isomerase: Rhom172_0033; glucose/mannose-6-phosphate isomerase: Rhom172_1281.
- alpha-D-Glucose 6-phosphate <=> D-Fructose 6-phosphate (R13199, EC 5.3.1.9). Catalysed by glucose-6-phosphate isomerase: Rhom172_0033; glucose/mannose-6-phosphate isomerase: Rhom172_1281.
- D-Glucose 1-phosphate <=> ADP-glucose. ATP + D-Glucose 1-phosphate <=> Diphosphate + ADP-glucose (R00948, EC 2.7.7.27). Catalysed by glucose-1-phosphate adenylyltransferase: Rhom172_0883.
- D-Glucose 1-phosphate => dTDP-glucose. dTTP + D-Glucose 1-phosphate <=> Diphosphate + dTDP-glucose (R02328, EC 2.7.7.24). Catalysed by glucose-1-phosphate thymidylyltransferase: Rhom172_1407, Rhom172_2153.
- 1,4-beta-D-Xylan => D-Xylose. D-Xylose + 1,4-beta-D-Xylan <=> 1,4-beta-D-Xylan + H2O (R01433, EC 3.2.1.37). Catalysed by xylan 1,4-beta-xylosidase: Rhom172_1013.
- Arabinan => L-Arabinose. Arabinan + H2O <=> Arabinan + L-Arabinose (R01762, EC 3.2.1.55). Catalysed by alpha-L-arabinofuranosidase: Rhom172_0472, Rhom172_0478.
- D-Fructose => D-Fructose 6-phosphate. ATP + D-Fructose <=> ADP + D-Fructose 6-phosphate (R00760, EC 2.7.1.4). Catalysed by fructokinase: Rhom172_0109.

[Modules complete in this genome]
- UDP-Gal biosynthesis, Gal => UDP-Gal (M00554)
- GDP-Man biosynthesis, Fru-6P => GDP-Man (M01000)
